2702.479 (emmamglass/bacterialvaginosis_interactions): Pentose phosphate pathway
Organism: Gardnerella vaginalis
16 reactions and 24 genes.
The model file names no subsystems; reactions are grouped by the subsystem or pathway that their identifiers have in BiGG, VMH, KEGG or MetaCyc, so a group may be only a fragment of its pathway.
The model names genes by KEGG entries, such as jaz:YQ44_22100. These are probably homologs, not this organism's own genes.

reaction | equation | compartment | EC | gene rule | PMID
Phosphoglucomutase | Ribose 1-phosphate <=> alpha-D-Ribose 5-phosphate | cytosol | 5.4.2.2, 5.4.2.7 | jaz:YQ44_22100 or stur:STURON_00823 or gvg:HMPREF0421_20388 | -
Transketolase | D-Xylulose5-phosphate + alpha-D-Ribose 5-phosphate <=> Glyceraldehyde3-phosphate + Sedoheptulose7-phosphate | cytosol | 2.2.1.1 | gva:HMPREF0424_0902 or apv:Apar_0129 | -
D-Fructose 6-phosphate:D-glyceraldehyde-3-phosphate glycolaldehyde transferase | D-Xylulose5-phosphate + D-Erythrose4-phosphate <=> 6-O-phosphonato-beta-D-fructofuranose + Glyceraldehyde3-phosphate | cytosol | 2.2.1.1 | gva:HMPREF0424_0902 or apv:Apar_0129 | -
Transaldolase | Glyceraldehyde3-phosphate + Sedoheptulose7-phosphate <=> D-fructose-6-phosphate + D-Erythrose4-phosphate | cytosol | 2.2.1.2 | gvg:HMPREF0421_20790 | -
2-Deoxy-D-Ribose-5-Phosphate Acetaldehyde-Lyase (D-Glyceraldehyde-3-Phosphate-Forming) | deoxyribose-5-phosphate <=> Acetaldehyde + Glyceraldehyde3-phosphate | cytosol | 4.1.2.4 | gvh:HMPREF9231_0152 | -
2-Deoxy-D-ribose 1-phosphate 1,5-phosphomutase | deoxyribose-1-phosphate <=> deoxyribose-5-phosphate | cytosol | 5.4.2.7 | jaz:YQ44_22100 | -
Deoxyribokinase | ADP + H+ + deoxyribose-5-phosphate <=> Thyminose + ATP | cytosol | 2.7.1.15 | gvg:HMPREF0421_21161 or gvh:HMPREF9231_0080 or gvh:HMPREF9231_0149 or mbj:KQ51_01759 or phau:PH4a_17015 | -
Ribokinase | ATP + D-Ribose <=> ADP + H+ + ribose-5-phosphate | cytosol | 2.7.1.15 | gvg:HMPREF0421_21161 or gvh:HMPREF9231_0080 or gvh:HMPREF9231_0149 or mbj:KQ51_01759 or phau:PH4a_17015 | -
5-phosphoribose pyrophosphorylase | ATP + ribose-5-phosphate <=> AMP + H+ + PRPP | cytosol | 2.7.6.1 | gvg:HMPREF0421_20861 or gvg:HMPREF0421_21160 | -
5-phosphoribose isomerase | ribose-5-phosphate <=> D-Ribulose5-phosphate | cytosol | 5.3.1.6 | gvh:HMPREF9231_1170 | -
Phosphogluconate Dehydrogenase (Decarboxylating) | NADP + 6-Phospho-D-gluconate <=> NADPH + D-Ribulose5-phosphate + CO2 | cytosol | 1.1.1.351, 1.1.1.44 | gvh:HMPREF9231_0192 or gvg:HMPREF0421_20299 or snu:SPNA45_01674 | -
Erythrose-4-Phosphate Epimerase | D-Ribulose5-phosphate <=> D-Xylulose5-phosphate | cytosol | 5.1.3.1 | gvg:HMPREF0421_20813 | -
D-Xylulose 5-Phosphate D-Glyceraldehyde-3-Phosphate-Lyase (Adding Phosphate; Acetyl-Phosphate-Forming) | Phosphate + D-Xylulose5-phosphate => H2O + Glyceraldehyde3-phosphate + Acetylphosphate | cytosol | 4.1.2.22, 4.1.2.9 | gvg:HMPREF0421_20576 or gva:HMPREF0424_0625 | -
Gluconokinase | GLCN + ATP <=> ADP + H+ + 6-Phospho-D-gluconate | cytosol | 2.7.1.12 | gvg:HMPREF0421_20297 | -
6-Phosphogluconolactonase | 6-phospho-D-glucono-1-5-lactone + H2O <=> H+ + 6-Phospho-D-gluconate | cytosol | 3.1.1.31 | gvg:HMPREF0421_21328 | -
6-phosphoglucose dehydrogenase | NADP + beta-D-Glucose 6-phosphate <=> NADPH + H+ + 6-phospho-D-glucono-1-5-lactone | cytosol | 1.1.1.49 | gvg:HMPREF0421_21326 | -

Genes: gvh:HMPREF9231_0192, gvg:HMPREF0421_20299, snu:SPNA45_01674, gva:HMPREF0424_0902, apv:Apar_0129, jaz:YQ44_22100, stur:STURON_00823, gvg:HMPREF0421_20388, gvg:HMPREF0421_20813, gvg:HMPREF0421_20861, gvg:HMPREF0421_21160, gvg:HMPREF0421_21161, gvh:HMPREF9231_0080, gvh:HMPREF9231_0149, mbj:KQ51_01759, phau:PH4a_17015, gvg:HMPREF0421_20790, gvh:HMPREF9231_1170, gvh:HMPREF9231_0152, gvg:HMPREF0421_20576, gva:HMPREF0424_0625, gvg:HMPREF0421_21328, gvg:HMPREF0421_20297, gvg:HMPREF0421_21326